One subsystem of AGORA2 Acinetobacter baumannii AB 1595 8, a genome-scale metabolic model of Acinetobacter baumannii AB 1595 8, version 2.01: 307 reactions (part 2 of 2).

151. Glycyl-L-proline transport via ABC system, periplasmatic
   ATP [cytosol] + Glycylproline [periplasm] + H2O [cytosol] → ADP [cytosol] + Glycylproline [cytosol] + H+ [cytosol] + phosphate [cytosol]

152. Glycyl-L-tyrosine diffusion extracellular to periplasm
   Glycyl-L-tyrosine [extracellular space] ⇌ Glycyl-L-tyrosine [periplasm]

153. Glycyl-L-tyrosine transport via ABC system, periplasmatic
   ATP [cytosol] + Glycyl-L-tyrosine [periplasm] + H2O [cytosol] → ADP [cytosol] + Glycyl-L-tyrosine [cytosol] + H+ [cytosol] + phosphate [cytosol]

154. Glycine diffusion extracellular to periplasm
   Glycine [extracellular space] ⇌ Glycine [periplasm]

155. Glycine Reversible Transport via Proton Symport, periplasmatic
   Glycine [periplasm] + H+ [periplasm] ⇌ Glycine [cytosol] + H+ [cytosol]

156. Water diffusion extracellular to periplasm
   H2O [extracellular space] ⇌ H2O [periplasm]

157. H2O Transport via Diffusion, periplasmatic
   H2O [periplasm] ⇌ H2O [cytosol]

158. Malonate diffusion extracellular to periplasm
   Malonate [extracellular space] ⇌ Malonate [periplasm]

159. Transport of malonate [extraorganism-cytosol](secondary symport), periplasmatic
   Malonate [periplasm] + Sodium [periplasm] ⇌ Malonate [cytosol] + Sodium [cytosol]

160. Hexadecanoate (n-C16:0) diffusion extracellular to periplasm
   Hexadecanoate (n-C16:0) [extracellular space] ⇌ Hexadecanoate (n-C16:0) [periplasm]

161. Hexadecanoate transport via proton symport, periplasmatic
   H+ [periplasm] + Hexadecanoate (n-C16:0) [periplasm] → H+ [cytosol] + Hexadecanoate (n-C16:0) [cytosol]

162. hexanesulfonate diffusion extracellular to periplasm
   hexanesulfonate [extracellular space] ⇌ hexanesulfonate [periplasm]

163. hexanesulfonate transport via ABC system, periplasmatic
   ATP [cytosol] + H2O [cytosol] + hexanesulfonate [periplasm] → ADP [cytosol] + H+ [cytosol] + hexanesulfonate [cytosol] + phosphate [cytosol]

164. Mercury (Hg+2) ABC transporter, periplasmatic
   ATP [cytosol] + H2O [cytosol] + Hg2+ [cytosol] → ADP [cytosol] + H+ [cytosol] + Hg2+ [periplasm] + phosphate [cytosol]

165. Hg2+ diffusion extracellular to periplasm
   Hg2+ [extracellular space] ⇌ Hg2+ [periplasm]

166. L-histidine diffusion extracellular to periplasm
   L-histidine [extracellular space] ⇌ L-histidine [periplasm]

167. Transport of L-Histidine by Y+ Transporter, periplasmatic
   L-histidine [cytosol] ⇌ L-histidine [periplasm]

168. L-histidine transport via ABC system, periplasmatic, EC 3.6.3.21
   ATP [cytosol] + H2O [cytosol] + L-histidine [periplasm] → ADP [cytosol] + H+ [cytosol] + L-histidine [cytosol] + phosphate [cytosol]

169. L histidine transport in via proton symport, periplasmatic
   H+ [periplasm] + L-histidine [periplasm] → H+ [cytosol] + L-histidine [cytosol]

170. Hypoxanthine diffusion extracellular to periplasm
   Hypoxanthine [extracellular space] ⇌ Hypoxanthine [periplasm]

171. Hypoxanthine Transport, periplasmatic
   Hypoxanthine [periplasm] ⇌ Hypoxanthine [cytosol]

172. proton diffusion extracellular to periplasm
   H+ [extracellular space] ⇌ H+ [periplasm]

173. L-isoleucine diffusion extracellular to periplasm
   L-isoleucine [extracellular space] ⇌ L-isoleucine [periplasm]

174. L-isoleucine reversible transport via proton symport, periplasmatic
   H+ [periplasm] + L-isoleucine [periplasm] ⇌ H+ [cytosol] + L-isoleucine [cytosol]

175. Isethionic acid diffusion extracellular to periplasm
   Isethionic acid [extracellular space] ⇌ Isethionic acid [periplasm]

176. isethionate transport via ABC system, periplasmatic
   ATP [cytosol] + H2O [cytosol] + Isethionic acid [periplasm] → ADP [cytosol] + H+ [cytosol] + Isethionic acid [cytosol] + phosphate [cytosol]

177. D-lactate diffusion extracellular to periplasm
   D-lactate [extracellular space] ⇌ D-lactate [periplasm]

178. D-Lactate Transport via Proton Symport, periplasmatic
   H+ [periplasm] + D-lactate [periplasm] ⇌ H+ [cytosol] + D-lactate [cytosol]

179. L-lactate diffusion extracellular to periplasm
   L-lactate [extracellular space] ⇌ L-lactate [periplasm]

180. L-Lactate Reversible Transport via Proton Symport, periplasmatic
   H+ [periplasm] + L-lactate [periplasm] ⇌ H+ [cytosol] + L-lactate [cytosol]

181. L-cysteate(1-) diffusion extracellular to periplasm
   L-cysteate(1-) [extracellular space] ⇌ L-cysteate(1-) [periplasm]

182. L-cysteate transport via ABC system, periplasmatic
   L-cysteate(1-) [periplasm] + ATP [cytosol] + H2O [cytosol] → L-cysteate(1-) [cytosol] + ADP [cytosol] + H+ [cytosol] + phosphate [cytosol]

183. L-leucine diffusion extracellular to periplasm
   L-leucine [extracellular space] ⇌ L-leucine [periplasm]

184. L-leucine reversible transport via proton symport, periplasmatic
   H+ [periplasm] + L-leucine [periplasm] ⇌ H+ [cytosol] + L-leucine [cytosol]

185. L-lysine diffusion extracellular to periplasm
   L-lysine [extracellular space] ⇌ L-lysine [periplasm]

186. L-lysine transport out via proton antiport (cytoplasm to extracellular), periplasmatic
   H+ [periplasm] + L-lysine [cytosol] → H+ [cytosol] + L-lysine [periplasm]

187. Maltose diffusion extracellular to periplasm
   Maltose [extracellular space] ⇌ Maltose [periplasm]

188. maltose transport via PEP:Pyr PTS, periplasmatic
   Maltose [periplasm] + Phosphoenolpyruvate [cytosol] → Maltose 6-phosphate [cytosol] + Pyruvate [cytosol]

189. (S)-malate(2-) diffusion extracellular to periplasm
   L-malate [extracellular space] ⇌ L-malate [periplasm]

190. Malate transport via proton symport (2 H), periplasmatic
   2 H+ [periplasm] + L-malate [periplasm] → 2 H+ [cytosol] + L-malate [cytosol]

191. L-malate reversible transport via proton symport, periplasmatic
   H+ [periplasm] + L-malate [periplasm] ⇌ H+ [cytosol] + L-malate [cytosol]

192. D-Mannose diffusion extracellular to periplasm
   D-Mannose [extracellular space] ⇌ D-Mannose [periplasm]

193. D-mannose transport via PEP:Pyr PTS, periplasmatic
   D-Mannose [periplasm] + Phosphoenolpyruvate [cytosol] → D-Mannose 6-phosphate [cytosol] + Pyruvate [cytosol]

194. methanol diffusion extracellular to periplasm
   methanol [extracellular space] ⇌ methanol [periplasm]

195. Methanol Diffusion, periplasmatic
   methanol [periplasm] ⇌ methanol [cytosol]

196. L-methionyl-L-alanine diffusion extracellular to periplasm
   L-methionyl-L-alanine [extracellular space] ⇌ L-methionyl-L-alanine [periplasm]

197. L-methionyl-L-alanine transport via ABC system, periplasmatic
   ATP [cytosol] + H2O [cytosol] + L-methionyl-L-alanine [periplasm] → ADP [cytosol] + H+ [cytosol] + L-methionyl-L-alanine [cytosol] + phosphate [cytosol]

198. L-methionine-R-sulfoxide diffusion extracellular to periplasm
   L-methionine-R-sulfoxide [extracellular space] ⇌ L-methionine-R-sulfoxide [periplasm]

199. L-methionine R-oxide transport via ABC system, periplasmatic
   ATP [cytosol] + H2O [cytosol] + L-methionine-R-sulfoxide [periplasm] → ADP [cytosol] + H+ [cytosol] + L-methionine-R-sulfoxide [cytosol] + phosphate [cytosol]

200. L-Methionine Sulfoxide diffusion extracellular to periplasm
   L-Methionine Sulfoxide [extracellular space] ⇌ L-Methionine Sulfoxide [periplasm]

201. L-methionine S-oxide transport via ABC system, periplasmatic
   ATP [cytosol] + H2O [cytosol] + L-Methionine Sulfoxide [periplasm] → ADP [cytosol] + H+ [cytosol] + L-Methionine Sulfoxide [cytosol] + phosphate [cytosol]

202. D-Methionine diffusion extracellular to periplasm
   D-Methionine [extracellular space] ⇌ D-Methionine [periplasm]

203. D-methionine transport via ABC system, periplasmatic
   ATP [cytosol] + H2O [cytosol] + D-Methionine [periplasm] → ADP [cytosol] + H+ [cytosol] + D-Methionine [cytosol] + phosphate [cytosol]

204. L-methionine diffusion extracellular to periplasm
   L-methionine [extracellular space] ⇌ L-methionine [periplasm]

205. L-methionine transport via ABC system, periplasmatic
   ATP [cytosol] + H2O [cytosol] + L-methionine [periplasm] → ADP [cytosol] + H+ [cytosol] + L-methionine [cytosol] + phosphate [cytosol]

206. magnesium diffusion extracellular to periplasm
   magnesium [extracellular space] ⇌ magnesium [periplasm]

207. magnesium transport via ABC system, periplasmatic
   ATP [cytosol] + H2O [cytosol] + magnesium [periplasm] → ADP [cytosol] + H+ [cytosol] + magnesium [cytosol] + phosphate [cytosol]

208. magnesium transport in/out via permease (no H+), periplasmatic
   magnesium [cytosol] ⇌ magnesium [periplasm]

209. Menaquinone Secretion/ Uptake (Menaquinone 8), periplasmatic
   Menaquinone 8 [cytosol] ⇌ Menaquinone 8 [periplasm]

210. Menaquinone 8 diffusion extracellular to periplasm
   Menaquinone 8 [extracellular space] ⇌ Menaquinone 8 [periplasm]

211. Mn2+ diffusion extracellular to periplasm
   Mn2+ [extracellular space] ⇌ Mn2+ [periplasm]

212. manganese transport in via proton symport, periplasmatic
   H+ [periplasm] + Mn2+ [periplasm] → H+ [cytosol] + Mn2+ [cytosol]

213. D-Mannitol diffusion extracellular to periplasm
   D-Mannitol [extracellular space] ⇌ D-Mannitol [periplasm]

214. mannitol transport via PEP:Pyr PTS, periplasmatic
   D-Mannitol [periplasm] + Phosphoenolpyruvate [cytosol] → D-Mannitol 1-phosphate [cytosol] + Pyruvate [cytosol]

215. 3-(n-Morpholino)Propanesulfonic Acid diffusion extracellular to periplasm
   3-(n-Morpholino)Propanesulfonic Acid [extracellular space] ⇌ 3-(n-Morpholino)Propanesulfonic Acid [periplasm]

216. MOPS transport via ABC system, periplasmatic
   ATP [cytosol] + H2O [cytosol] + 3-(n-Morpholino)Propanesulfonic Acid [periplasm] → ADP [cytosol] + H+ [cytosol] + 3-(n-Morpholino)Propanesulfonic Acid [cytosol] + phosphate [cytosol]

217. methanesulfonate diffusion extracellular to periplasm
   methanesulfonate [extracellular space] ⇌ methanesulfonate [periplasm]

218. methanesulfonate transport via ABC system (periplasm), periplasmatic
   ATP [cytosol] + H2O [cytosol] + methanesulfonate [periplasm] → ADP [cytosol] + H+ [cytosol] + methanesulfonate [cytosol] + phosphate [cytosol]

219. Sodium diffusion extracellular to periplasm
   Sodium [extracellular space] ⇌ Sodium [periplasm]

220. Nicotinate diffusion extracellular to periplasm
   Nicotinate [extracellular space] ⇌ Nicotinate [periplasm]

221. Uptake of Nicotinic Acid , periplasmatic
   Nicotinate [periplasm] → Nicotinate [cytosol]

222. Nitrosochloramphenicol diffusion extracellular to periplasm
   Nitrosochloramphenicol [extracellular space] ⇌ Nitrosochloramphenicol [periplasm]

223. Nitrosochloramphenicol transport, reversible, hypothetical reaction, periplasmatic
   Nitrosochloramphenicol [periplasm] ⇌ Nitrosochloramphenicol [cytosol]

224. Transport of Ammonium ion, periplasmatic
   Ammonium [periplasm] ⇌ Ammonium [cytosol]

225. Ammonium diffusion extracellular to periplasm
   Ammonium [extracellular space] ⇌ Ammonium [periplasm]

226. NMN diffusion extracellular to periplasm
   NMN [extracellular space] ⇌ NMN [periplasm]

227. NMN permease, periplasmatic
   NMN [periplasm] → NMN [cytosol]

228. Nitrite diffusion extracellular to periplasm
   Nitrite [extracellular space] ⇌ Nitrite [periplasm]

229. Nitrate diffusion extracellular to periplasm
   Nitrate [extracellular space] ⇌ Nitrate [periplasm]

230. nitrate transport via ABC system, periplasmatic, EC 3.6.3.26
   ATP [cytosol] + H2O [cytosol] + Nitrate [periplasm] → ADP [cytosol] + H+ [cytosol] + Nitrate [cytosol] + phosphate [cytosol]

231. nitrate transport in via proton symport, periplasmatic
   H+ [periplasm] + Nitrate [periplasm] → H+ [cytosol] + Nitrate [cytosol]

232. Nitrazepam, Benzalin, Neozepam diffusion extracellular to periplasm
   Nitrazepam, Benzalin, Neozepam [extracellular space] ⇌ Nitrazepam, Benzalin, Neozepam [periplasm]

233. Nitrazepam transport, reversible, hypothetical reaction, periplasmatic
   Nitrazepam, Benzalin, Neozepam [periplasm] ⇌ Nitrazepam, Benzalin, Neozepam [cytosol]

234. O2 transport in via diffusion, periplasmatic
   O2 [periplasm] → O2 [cytosol]

235. O2 diffusion extracellular to periplasm
   O2 [extracellular space] ⇌ O2 [periplasm]

236. octadecanoate (n-C18:0) diffusion extracellular to periplasm
   octadecanoate (n-C18:0) [extracellular space] ⇌ octadecanoate (n-C18:0) [periplasm]

237. Octadecanoate transport via proton symport, periplasmatic
   H+ [periplasm] + octadecanoate (n-C18:0) [periplasm] → H+ [cytosol] + octadecanoate (n-C18:0) [cytosol]

238. Oxalate secretion by diffusion, periplasmatic
   oxalate(2-) [cytosol] → oxalate(2-) [periplasm]

239. oxalate(2-) diffusion extracellular to periplasm
   oxalate(2-) [extracellular space] ⇌ oxalate(2-) [periplasm]

240. phenylacetate diffusion extracellular to periplasm
   phenylacetate [extracellular space] ⇌ phenylacetate [periplasm]

241. phenylacetate transport in via proton symporter, periplasmatic
   H+ [periplasm] + phenylacetate [periplasm] ⇌ H+ [cytosol] + phenylacetate [cytosol]

242. Lead diffusion extracellular to periplasm
   Lead [extracellular space] ⇌ Lead [periplasm]

243. Lead (Pb+2) ABC transporter, periplasmatic
   ATP [cytosol] + H2O [cytosol] + Lead [cytosol] → ADP [cytosol] + H+ [cytosol] + Lead [periplasm] + phosphate [cytosol]

244. Protoheme diffusion extracellular to periplasm
   Protoheme [extracellular space] ⇌ Protoheme [periplasm]

245. Heme transport via ABC system, periplasmatic
   ATP [cytosol] + H2O [cytosol] + Protoheme [periplasm] → ADP [cytosol] + H+ [cytosol] + Protoheme [cytosol] + phosphate [cytosol]

246. L-phenylalanine diffusion extracellular to periplasm
   L-phenylalanine [extracellular space] ⇌ L-phenylalanine [periplasm]

247. L-phenylalanine transport via proton symport, periplasmatic
   H+ [periplasm] + L-phenylalanine [periplasm] → H+ [cytosol] + L-phenylalanine [cytosol]

248. Transport of L-Phenylalanine  via Diffusion, periplasmatic
   L-phenylalanine [periplasm] ⇌ L-phenylalanine [cytosol]

249. keto-phenylpyruvate diffusion extracellular to periplasm
   keto-phenylpyruvate [extracellular space] ⇌ keto-phenylpyruvate [periplasm]

250. Phenylpyruvate transport in via proton symport reversible, periplasmatic
   H+ [periplasm] + keto-phenylpyruvate [periplasm] ⇌ H+ [cytosol] + keto-phenylpyruvate [cytosol]

251. Pimelate diffusion extracellular to periplasm
   Pimelate [extracellular space] ⇌ Pimelate [periplasm]

252. pimelate transport via diffusion, reversible, periplasmatic
   Pimelate [periplasm] ⇌ Pimelate [cytosol]

253. phosphate transport via ABC system, periplasmatic
   ATP [cytosol] + H2O [cytosol] + phosphate [periplasm] → ADP [cytosol] + H+ [cytosol] + 2 phosphate [cytosol]

254. PIt6b irreversible, periplasmatic
   H+ [periplasm] + phosphate [periplasm] → H+ [cytosol] + phosphate [cytosol]

255. PIt7ir, periplasmatic
   3 Sodium [periplasm] + phosphate [periplasm] → 3 Sodium [cytosol] + phosphate [cytosol]

256. hydrogenphosphate diffusion extracellular to periplasm
   phosphate [extracellular space] ⇌ phosphate [periplasm]

257. (R)-Pantothenate diffusion extracellular to periplasm
   (R)-Pantothenate [extracellular space] ⇌ (R)-Pantothenate [periplasm]

258. Pantothenate sodium symporter, periplasmatic
   Sodium [periplasm] + (R)-Pantothenate [periplasm] → Sodium [cytosol] + (R)-Pantothenate [cytosol]

259. Diphosphate export via proton symport, periplasmatic
   H+ [cytosol] + Diphosphate [cytosol] → H+ [periplasm] + Diphosphate [periplasm]

260. Diphosphate diffusion extracellular to periplasm
   Diphosphate [extracellular space] ⇌ Diphosphate [periplasm]

261. L-proline diffusion extracellular to periplasm
   L-proline [extracellular space] ⇌ L-proline [periplasm]

262. Transport of Proline via Pat4, periplasmatic
   L-proline [periplasm] ⇌ L-proline [cytosol]

263. L-proline transport via ABC system, periplasmatic
   ATP [cytosol] + H2O [cytosol] + L-proline [periplasm] → ADP [cytosol] + H+ [cytosol] + phosphate [cytosol] + L-proline [cytosol]

264. L proline transport in via proton symport, periplasmatic
   H+ [periplasm] + L-proline [periplasm] → H+ [cytosol] + L-proline [cytosol]

265. Na+/Proline-L Symporter, periplasmatic
   Sodium [periplasm] + L-proline [periplasm] → Sodium [cytosol] + L-proline [cytosol]

266. Riboflavin diffusion extracellular to periplasm
   Riboflavin [extracellular space] ⇌ Riboflavin [periplasm]

267. riboflavin transport in via proton symport reversible, periplasmatic
   H+ [periplasm] + Riboflavin [periplasm] ⇌ H+ [cytosol] + Riboflavin [cytosol]

268. Salicin diffusion extracellular to periplasm
   Salicin [extracellular space] ⇌ Salicin [periplasm]

269. salicin transport via PEP:Pyr PTS, periplasmatic
   Phosphoenolpyruvate [cytosol] + Salicin [periplasm] → Pyruvate [cytosol] + Salicin 6-phosphate [cytosol]

270. D-glucitol diffusion extracellular to periplasm
   D-glucitol [extracellular space] ⇌ D-glucitol [periplasm]

271. D sorbitol transport via PEPPyr PTS, periplasmatic
   Phosphoenolpyruvate [cytosol] + D-glucitol [periplasm] → Pyruvate [cytosol] + D-Sorbitol 6-phosphate [cytosol]

272. D-serine diffusion extracellular to periplasm
   D-serine [extracellular space] ⇌ D-serine [periplasm]

273. d_Serine transport via proton symport, periplasmatic
   H+ [periplasm] + D-serine [periplasm] ⇌ H+ [cytosol] + D-serine [cytosol]

274. L-serine diffusion extracellular to periplasm
   L-serine [extracellular space] ⇌ L-serine [periplasm]

275. L-serine reversible transport via proton symport, periplasmatic
   H+ [periplasm] + L-serine [periplasm] ⇌ H+ [cytosol] + L-serine [cytosol]

276. sulfate diffusion extracellular to periplasm
   sulfate [extracellular space] ⇌ sulfate [periplasm]

277. sulfate transport in via proton symport, periplasmatic
   H+ [periplasm] + sulfate [periplasm] ⇌ H+ [cytosol] + sulfate [cytosol]

278. sulfate transport via ABC system, periplasmatic, EC 3.6.3.25
   ATP [cytosol] + H2O [cytosol] + sulfate [periplasm] → ADP [cytosol] + H+ [cytosol] + phosphate [cytosol] + sulfate [cytosol]

279. Spermidine diffusion extracellular to periplasm
   Spermidine [extracellular space] ⇌ Spermidine [periplasm]

280. spermidine transport via ABC system, periplasmatic, EC 3.6.3.31
   ATP [cytosol] + H2O [cytosol] + Spermidine [periplasm] → ADP [cytosol] + H+ [cytosol] + phosphate [cytosol] + Spermidine [cytosol]

281. Succinate diffusion extracellular to periplasm
   Succinate [extracellular space] ⇌ Succinate [periplasm]

282. succinate transport via proton symport (2 H), periplasmatic
   2 H+ [periplasm] + Succinate [periplasm] → 2 H+ [cytosol] + Succinate [cytosol]

283. Succinate transport via diffusion, periplasmatic
   Succinate [cytosol] ⇌ Succinate [periplasm]

284. Sucrose diffusion extracellular to periplasm
   Sucrose [extracellular space] ⇌ Sucrose [periplasm]

285. sucrose transport via PEP:Pyr PTS, periplasmatic
   Phosphoenolpyruvate [cytosol] + Sucrose [periplasm] → Pyruvate [cytosol] + Sucrose 6-phosphate [cytosol]

286. sulfoacetate diffusion extracellular to periplasm
   sulfoacetate [extracellular space] ⇌ sulfoacetate [periplasm]

287. sulfoacetate transport via ABC system, periplasmatic
   ATP [cytosol] + H2O [cytosol] + sulfoacetate [periplasm] → ADP [cytosol] + H+ [cytosol] + phosphate [cytosol] + sulfoacetate [cytosol]

288. Taurine diffusion extracellular to periplasm
   Taurine [extracellular space] ⇌ Taurine [periplasm]

289. taurine transport via ABC system, periplasmatic, EC 3.6.3.36
   ATP [cytosol] + H2O [cytosol] + Taurine [periplasm] → ADP [cytosol] + H+ [cytosol] + phosphate [cytosol] + Taurine [cytosol]

290. Thiamin diffusion extracellular to periplasm
   Thiamin [extracellular space] ⇌ Thiamin [periplasm]

291. Thiamine Transport in via Proton Antiport, periplasmatic
   H+ [cytosol] + Thiamin [periplasm] ⇌ H+ [periplasm] + Thiamin [cytosol]

292. Trehalose diffusion extracellular to periplasm
   Trehalose [extracellular space] ⇌ Trehalose [periplasm]

293. trehalose transport via PEP:Pyr PTS, periplasmatic, EC 2.7.1.69
   Phosphoenolpyruvate [cytosol] + Trehalose [periplasm] → Pyruvate [cytosol] + alpha,alpha-Trehalose 6-phosphate [cytosol]

294. L-tryptophan diffusion extracellular to periplasm
   L-tryptophan [extracellular space] ⇌ L-tryptophan [periplasm]

295. L-tryptophan reversible transport via proton symport, periplasmatic
   H+ [periplasm] + L-tryptophan [periplasm] ⇌ H+ [cytosol] + L-tryptophan [cytosol]

296. thiosulfate(2-) diffusion extracellular to periplasm
   thiosulfate(2-) [extracellular space] ⇌ thiosulfate(2-) [periplasm]

297. thiosulfate transport via ABC system, periplasmatic, EC 3.6.3.25
   ATP [cytosol] + H2O [cytosol] + thiosulfate(2-) [periplasm] → ADP [cytosol] + H+ [cytosol] + phosphate [cytosol] + thiosulfate(2-) [cytosol]

298. tetradecanoate (n-C14:0) diffusion extracellular to periplasm
   tetradecanoate (n-C14:0) [extracellular space] ⇌ tetradecanoate (n-C14:0) [periplasm]

299. Tetradecanoate transport via proton symport, periplasmatic
   H+ [periplasm] + tetradecanoate (n-C14:0) [periplasm] → H+ [cytosol] + tetradecanoate (n-C14:0) [cytosol]

300. L-tyrosine diffusion extracellular to periplasm
   L-tyrosine [extracellular space] ⇌ L-tyrosine [periplasm]

301. L-tyrosine reversible transport via proton symport, periplasmatic
   H+ [periplasm] + L-tyrosine [periplasm] ⇌ H+ [cytosol] + L-tyrosine [cytosol]

302. uracil diffusion extracellular to periplasm
   uracil [extracellular space] ⇌ uracil [periplasm]

303. uracil transport in via proton symport, periplasmatic
   H+ [periplasm] + uracil [periplasm] → H+ [cytosol] + uracil [cytosol]

304. L-valine diffusion extracellular to periplasm
   L-valine [extracellular space] ⇌ L-valine [periplasm]

305. L-valine reversible transport via proton symport, periplasmatic
   H+ [periplasm] + L-valine [periplasm] ⇌ H+ [cytosol] + L-valine [cytosol]

306. Xanthine diffusion extracellular to periplasm
   Xanthine [extracellular space] ⇌ Xanthine [periplasm]

307. xanthine transport in via proton symport, periplasmatic
   H+ [periplasm] + Xanthine [periplasm] → H+ [cytosol] + Xanthine [cytosol]

Subsystem: Transport, periplasmatic